A KEGG organism pathway
Organism: Campylobacter jejuni subsp. jejuni 00-2425 (Prokaryotes > Bacteria > Campylobacterota > Campylobacter)
Genes are placed on KEGG's reference pathway by orthology. The organism may not use every step.

## Reaction sequence 1
Step 1: L-Aspartate => 4-Phospho-L-aspartate. ATP + L-Aspartate <=> ADP + 4-Phospho-L-aspartate (R00480, EC 2.7.2.4). Catalysed by aspartate kinase: N135_00633.
Step 2: 4-Phospho-L-aspartate => L-Aspartate 4-semialdehyde. L-Aspartate 4-semialdehyde + Orthophosphate + NADP+ <=> 4-Phospho-L-aspartate + NADPH + H+ (R02291, EC 1.2.1.11). Catalysed by aspartate-semialdehyde dehydrogenase: N135_01059.
Step 3: L-Aspartate 4-semialdehyde => (2S,4S)-4-Hydroxy-2,3,4,5-tetrahydrodipicolinate. L-Aspartate 4-semialdehyde + Pyruvate <=> (2S,4S)-4-Hydroxy-2,3,4,5-tetrahydrodipicolinate + H2O (R10147, EC 4.3.3.7). Catalysed by 4-hydroxy-tetrahydrodipicolinate synthase: N135_00851.
Step 4: (2S,4S)-4-Hydroxy-2,3,4,5-tetrahydrodipicolinate => 2,3,4,5-Tetrahydrodipicolinate. 2,3,4,5-Tetrahydrodipicolinate + NAD+ + H2O <=> (2S,4S)-4-Hydroxy-2,3,4,5-tetrahydrodipicolinate + NADH + H+ (R04198, EC 1.17.1.8). Catalysed by 4-hydroxy-tetrahydrodipicolinate reductase: N135_00201. Alternatively: 2,3,4,5-Tetrahydrodipicolinate + NADP+ + H2O <=> (2S,4S)-4-Hydroxy-2,3,4,5-tetrahydrodipicolinate + NADPH + H+ (R04199, EC 1.17.1.8). Catalysed by 4-hydroxy-tetrahydrodipicolinate reductase: N135_00201.
Step 5: 2,3,4,5-Tetrahydrodipicolinate => N-Succinyl-2-L-amino-6-oxoheptanedioate. Succinyl-CoA + 2,3,4,5-Tetrahydrodipicolinate + H2O <=> CoA + N-Succinyl-2-L-amino-6-oxoheptanedioate (R04365, EC 2.3.1.117). Catalysed by 2,3,4,5-tetrahydropyridine-2,6-dicarboxylate N-succinyltransferase: N135_01687.
Step 6: N-Succinyl-2-L-amino-6-oxoheptanedioate <=> N-Succinyl-LL-2,6-diaminoheptanedioate. N-Succinyl-LL-2,6-diaminoheptanedioate + 2-Oxoglutarate <=> N-Succinyl-2-L-amino-6-oxoheptanedioate + L-Glutamate (R04475, EC 2.6.1.17). Catalysed by acetylornithine/N-succinyldiaminopimelate aminotransferase: N135_00178.
Step 7: N-Succinyl-LL-2,6-diaminoheptanedioate => LL-2,6-Diaminoheptanedioate. N-Succinyl-LL-2,6-diaminoheptanedioate + H2O <=> Succinate + LL-2,6-Diaminoheptanedioate (R02734, EC 3.5.1.18). Catalysed by succinyl-diaminopimelate desuccinylase: N135_01084.
Step 8: LL-2,6-Diaminoheptanedioate <=> meso-2,6-Diaminoheptanedioate (R02735, EC 5.1.1.7). Catalysed by diaminopimelate epimerase: N135_01618.
Step 9: meso-2,6-Diaminoheptanedioate => L-Lysine. meso-2,6-Diaminoheptanedioate <=> L-Lysine + CO2 (R00451, EC 4.1.1.20). Catalysed by diaminopimelate decarboxylase: N135_00360.

## Further reactions
- meso-2,6-Diaminoheptanedioate => UDP-N-acetylmuramoyl-L-alanyl-gamma-D-glutamyl-meso-2,6-diaminopimelate. ATP + UDP-N-acetylmuramoyl-L-alanyl-D-glutamate + meso-2,6-Diaminoheptanedioate <=> ADP + Orthophosphate + UDP-N-acetylmuramoyl-L-alanyl-gamma-D-glutamyl-meso-2,6-diaminopimelate (R02788, EC 6.3.2.13). Catalysed by UDP-N-acetylmuramoyl-L-alanyl-D-glutamate--2,6-diaminopimelate ligase: N135_01727.
- UDP-N-acetylmuramoyl-L-alanyl-gamma-D-glutamyl-meso-2,6-diaminopimelate => UDP-N-acetylmuramoyl-L-alanyl-D-glutamyl-6-carboxy-L-lysyl-D-alanyl-D-alanine. ATP + UDP-N-acetylmuramoyl-L-alanyl-gamma-D-glutamyl-meso-2,6-diaminopimelate + D-Alanyl-D-alanine <=> ADP + Orthophosphate + UDP-N-acetylmuramoyl-L-alanyl-D-glutamyl-6-carboxy-L-lysyl-D-alanyl-D-alanine (R04617, EC 6.3.2.10). Catalysed by UDP-N-acetylmuramoyl-tripeptide--D-alanyl-D-alanine ligase: N135_00840.
- L-Homoserine <=> L-Aspartate 4-semialdehyde. L-Homoserine + NAD+ <=> L-Aspartate 4-semialdehyde + NADH + H+ (R01773, EC 1.1.1.3). Catalysed by homoserine dehydrogenase: N135_00248.
- L-Homoserine <=> L-Aspartate 4-semialdehyde. L-Homoserine + NADP+ <=> L-Aspartate 4-semialdehyde + NADPH + H+ (R01775, EC 1.1.1.3). Catalysed by homoserine dehydrogenase: N135_00248.

This pathway is Lysine biosynthesis - Campylobacter jejuni subsp. jejuni 00-2425.
KEGG pathway cjei00300
Class: Metabolism > Amino acid metabolism

## Modules complete in this genome
- Lysine biosynthesis, succinyl-DAP pathway, aspartate => lysine (M00016)
